Pathway: Metabolic pathways - Cucurbita moschata (crookneck pumpkin) (part 5 of 12)
KEGG pathway cmos01100
Organism: Cucurbita moschata (crookneck pumpkin) (Eukaryotes > Plants > Eudicots > Cucumber family)
Genes are placed on KEGG's reference pathway by orthology. The organism may not use every step.

Thiamine salvage pathway, HMP/HET => TMP (module M00899, complete in this genome)
(2) New starting compound: 4-Amino-5-hydroxymethyl-2-methylpyrimidine <=> 4-Amino-2-methyl-5-(phosphooxymethyl)pyrimidine. ATP + 4-Amino-5-hydroxymethyl-2-methylpyrimidine <=> ADP + 4-Amino-2-methyl-5-(phosphooxymethyl)pyrimidine (R03471, EC 2.7.1.49). Catalysed by hydroxymethylpyrimidine kinase / phosphomethylpyrimidine kinase / thiamine-phosphate diphosphorylase: 111458768.
(3) 4-Amino-2-methyl-5-(phosphooxymethyl)pyrimidine <=> 4-Amino-5-hydroxymethyl-2-methylpyrimidine diphosphate. Reaction R04509 (111458768), as in step 4 of module M00897.
(4) 4-Amino-5-hydroxymethyl-2-methylpyrimidine diphosphate + 4-Methyl-5-(2-phosphooxyethyl)thiazole <=> Thiamin monophosphate. 4-Amino-5-hydroxymethyl-2-methylpyrimidine diphosphate + 4-Methyl-5-(2-phosphooxyethyl)thiazole <=> Diphosphate + Thiamin monophosphate (R03223, EC 2.5.1.3). Catalysed by hydroxymethylpyrimidine kinase / phosphomethylpyrimidine kinase / thiamine-phosphate diphosphorylase: 111458768.

Lutein biosynthesis, plants, lycopene => lutein (module M01040, complete in this genome)
(1) Lycopene <=> delta-Carotene (R06963, EC 5.5.1.18). Catalysed by lycopene epsilon-cyclase: 111450793.
(2) delta-Carotene <=> alpha-Carotene (R06962, EC 5.5.1.19). Catalysed by lycopene beta-cyclase: 111432483, 111439634.
(3) alpha-Carotene <=> Zeinoxanthin. alpha-Carotene + 2 Reduced ferredoxin + H+ + Oxygen <=> Zeinoxanthin + 2 Oxidized ferredoxin + H2O (R07530, EC 1.14.-.-). Catalysed by beta-ring hydroxylase: 111435948.
(4) Zeinoxanthin <=> Lutein. Zeinoxanthin + [Reduced NADPH---hemoprotein reductase] + Oxygen <=> Lutein + [Oxidized NADPH---hemoprotein reductase] + H2O (R07531, EC 1.14.14.158). Catalysed by carotenoid epsilon hydroxylase: 111463211.

Xanthophyll cycle (module M01046, complete in this genome)
(1) Violaxanthin <=> Antheraxanthin. Violaxanthin + Ascorbate <=> Antheraxanthin + Dehydroascorbate + H2O (R07178, EC 1.23.5.1). Catalysed by violaxanthin de-epoxidase: 111443955.
(2) Antheraxanthin <=> Zeaxanthin. Antheraxanthin + Ascorbate <=> Zeaxanthin + Dehydroascorbate + H2O (R07179, EC 1.23.5.1). Catalysed by violaxanthin de-epoxidase: 111443955.
(3) Zeaxanthin <=> Antheraxanthin. Zeaxanthin + 2 Reduced ferredoxin + 2 H+ + Oxygen <=> Antheraxanthin + 2 Oxidized ferredoxin + H2O (R06946, EC 1.14.15.21). Catalysed by zeaxanthin epoxidase: 111451383.
(4) Antheraxanthin <=> Violaxanthin. Antheraxanthin + 2 Reduced ferredoxin + 2 H+ + Oxygen <=> Violaxanthin + 2 Oxidized ferredoxin + H2O (R06947, EC 1.14.15.21). Catalysed by zeaxanthin epoxidase: 111451383.

Zeaxanthin biosynthesis, lycopene => beta-carotene => zeaxanthin (module M01045, complete in this genome)
(1) Lycopene <=> gamma-Carotene (R05341, EC 5.5.1.19). Catalysed by lycopene beta-cyclase: 111432483, 111439634.
(2) gamma-Carotene <=> beta-Carotene (R03824, EC 5.5.1.19). Catalysed by lycopene beta-cyclase: 111432483, 111439634.
(3) beta-Carotene => beta-Cryptoxanthin. beta-Carotene + 2 Reduced ferredoxin + H+ + Oxygen <=> beta-Cryptoxanthin + 2 Oxidized ferredoxin + H2O (R07558, EC 1.14.-.-). Catalysed by beta-ring hydroxylase: 111435948.
(4) beta-Cryptoxanthin => Zeaxanthin. beta-Cryptoxanthin + 2 Reduced ferredoxin + H+ + Oxygen <=> Zeaxanthin + 2 Oxidized ferredoxin + H2O (R07559, EC 1.14.-.-). Catalysed by beta-ring hydroxylase: 111435948.

Serine biosynthesis, glycerate-3P => serine (module M00020, complete in this genome)
(1) 3-Phospho-D-glycerate <=> 3-Phosphonooxypyruvate. 3-Phospho-D-glycerate + NAD+ <=> 3-Phosphonooxypyruvate + NADH + H+ (R01513, EC 1.1.1.95). Catalysed by D-3-phosphoglycerate dehydrogenase / 2-oxoglutarate reductase: 111430553, 111447534, 111452687, 111457950.
(2) 3-Phosphonooxypyruvate <=> O-Phospho-L-serine. O-Phospho-L-serine + 2-Oxoglutarate <=> 3-Phosphonooxypyruvate + L-Glutamate (R04173, EC 2.6.1.52). Catalysed by phosphoserine aminotransferase: 111446717.
(3) O-Phospho-L-serine <=> L-Serine. O-Phospho-L-serine + H2O <=> L-Serine + Orthophosphate (R00582, EC 3.1.3.3). Catalysed by phosphoserine phosphatase: 111440993.

GABA (gamma-Aminobutyrate) shunt (module M00027, complete in this genome)
(1) L-Glutamate <=> 4-Aminobutanoate. L-Glutamate <=> 4-Aminobutanoate + CO2 (R00261, EC 4.1.1.15). Catalysed by glutamate decarboxylase: 111430884, 111444770, 111445320, 111445635, 111452411, 111457631, 111463243.
(2) 4-Aminobutanoate <=> Succinate semialdehyde. 4-Aminobutanoate + Pyruvate <=> Succinate semialdehyde + L-Alanine (R10178, EC 2.6.1.96). Catalysed by 4-aminobutyrate---pyruvate transaminase: 111437539, 111437540, 111437541, 111437542, 111437544, 111442867, 111445807, 111447381.
(3) Succinate semialdehyde <=> Succinate. Succinate semialdehyde + NAD+ + H2O <=> Succinate + NADH + H+ (R00713, EC 1.2.1.24). Catalysed by succinate-semialdehyde dehydrogenase, mitochondrial: 111448470, 111451231.

Ethylene biosynthesis, methionine => ethylene (module M00368, complete in this genome)
(1) L-Methionine <=> S-Adenosyl-L-methionine. Reaction R00177 (111432958, 111441658, 111452679, 111456509, 111461249, 111463524), as in step 1 of module M00034.
(2) S-Adenosyl-L-methionine <=> 1-Aminocyclopropane-1-carboxylate. S-Adenosyl-L-methionine <=> 1-Aminocyclopropane-1-carboxylate + 5'-Methylthioadenosine (R00179, EC 4.4.1.14). Catalysed by 1-aminocyclopropane-1-carboxylate synthase: 111434077, 111435906, 111448029, 111453796, 111461528, 111462752, 111463483; 1-aminocyclopropane-1-carboxylate synthase 1/2/6: 111437574, 111446996, 111460262, 111460306.
(3) 1-Aminocyclopropane-1-carboxylate <=> Ethylene. 1-Aminocyclopropane-1-carboxylate + Ascorbate + Oxygen <=> Ethylene + Cyanide ion + Dehydroascorbate + CO2 + 2 H2O (R07214, EC 1.14.17.4). Catalysed by aminocyclopropanecarboxylate oxidase: 111433496, 111437208, 111443415, 111444278, 111446734, 111451379, 111453828.

Inositol phosphate metabolism, Ins(1,3,4)P3 => phytate (module M00132, complete in this genome)
(1) 1D-myo-Inositol 1,3,4-trisphosphate <=> 1D-myo-Inositol 1,3,4,6-tetrakisphosphate. ATP + 1D-myo-Inositol 1,3,4-trisphosphate <=> ADP + 1D-myo-Inositol 1,3,4,6-tetrakisphosphate (R03429, EC 2.7.1.159). Catalysed by inositol-1,3,4-trisphosphate 5/6-kinase / inositol-tetrakisphosphate 1-kinase: 111431034, 111431242, 111448363, 111448365, 111451086, 111451089, 111454526, 111462935, 111463848; inositol-1,3,4-trisphosphate 5/6-kinase: 111435607.
(2) 1D-myo-Inositol 1,3,4,6-tetrakisphosphate <=> 1D-myo-Inositol 1,3,4,5,6-pentakisphosphate. ATP + 1D-myo-Inositol 1,3,4,6-tetrakisphosphate <=> ADP + 1D-myo-Inositol 1,3,4,5,6-pentakisphosphate (R03478, EC 2.7.1.140). Catalysed by inositol-polyphosphate multikinase: 111457968.
(3) 1D-myo-Inositol 1,3,4,5,6-pentakisphosphate <=> Phytic acid. Phytic acid + ADP <=> 1D-myo-Inositol 1,3,4,5,6-pentakisphosphate + ATP (R05202, EC 2.7.1.158). Catalysed by inositol-pentakisphosphate 2-kinase: 111446613, 111454721, 111462600.

Proline biosynthesis, glutamate => proline (module M00015, complete in this genome)
(1) L-Glutamate <=> L-Glutamyl 5-phosphate. ATP + L-Glutamate <=> ADP + L-Glutamyl 5-phosphate (R00239, EC 2.7.2.11). Catalysed by delta-1-pyrroline-5-carboxylate synthetase: 111442049, 111445327, 111457038.
(2) L-Glutamyl 5-phosphate <=> L-Glutamate 5-semialdehyde. L-Glutamate 5-semialdehyde + Orthophosphate + NADP+ <=> L-Glutamyl 5-phosphate + NADPH + H+ (R03313, EC 1.2.1.41). Catalysed by delta-1-pyrroline-5-carboxylate synthetase: 111442049, 111445327, 111457038.
(3) L-Glutamate 5-semialdehyde <=> (S)-1-Pyrroline-5-carboxylate. L-Glutamate 5-semialdehyde <=> (S)-1-Pyrroline-5-carboxylate + H2O (R03314). Non-enzymatic.
(4) (S)-1-Pyrroline-5-carboxylate <=> L-Proline. Reaction R01251 (111432490, 111439386), as in step 3 of module M00972.

Acylglycerol degradation (module M00098, complete in this genome)
(1) Triacylglycerol <=> 1,2-Diacyl-sn-glycerol. Triacylglycerol + H2O <=> 1,2-Diacyl-sn-glycerol + Fatty acid (R02250, EC 3.1.1.3). Catalysed by TAG lipase / steryl ester hydrolase / phospholipase A2 / LPA acyltransferase: 111432479, 111439408.
(2) 1,2-Diacyl-sn-glycerol <=> 1-Acylglycerol. 1,2-Diacyl-sn-glycerol + H2O <=> 1-Acylglycerol + Fatty acid (R02687, EC 3.1.1.3). Catalysed by TAG lipase / steryl ester hydrolase / phospholipase A2 / LPA acyltransferase: 111432479, 111439408.
(3) 1-Acylglycerol <=> Glycerol. 1-Acylglycerol + H2O <=> Glycerol + Fatty acid (R01351, EC 3.1.1.23). Catalysed by acylglycerol lipase: 111431373, 111431680, 111433016, 111433559, 111434200, 111447044, 111456913.

UDP-Glc biosynthesis, Glc => UDP-Glc (module M00549, complete in this genome)
(1) alpha-D-Glucose <=> alpha-D-Glucose 6-phosphate. Reaction R01786 (111436432, 111436956, 111442571, 111443885, 111449102, 111450243, 111453003, 111459831, 111461579, 111461784), as in step 1 of module M00001.
(2) alpha-D-Glucose 6-phosphate <=> D-Glucose 1-phosphate. D-Glucose 1-phosphate <=> alpha-D-Glucose 6-phosphate (R00959, EC 5.4.2.2). Catalysed by phosphoglucomutase: 111435672, 111445092, 111459277, 111463215.
(3) D-Glucose 1-phosphate <=> UDP-glucose. UTP + D-Glucose 1-phosphate <=> Diphosphate + UDP-glucose (R00289, EC 2.7.7.64, 2.7.7.9). Catalysed by UTP--glucose-1-phosphate uridylyltransferase: 111442469, 111452676, 111454397; UDP-sugar pyrophosphorylase: 111462581; UTP---glucose-1-phosphate uridylyltransferase: 111445005.

Betaine biosynthesis, choline => betaine (module M00555, complete in this genome)
(1) Choline <=> Betaine aldehyde. Choline + Oxygen + 2 Reduced ferredoxin + 2 H+ <=> Betaine aldehyde + 2 H2O + 2 Oxidized ferredoxin (R07409, EC 1.14.15.7). Catalysed by choline monooxygenase: 111464984.
(2) Betaine aldehyde <=> Betaine. Betaine aldehyde + NAD+ + H2O <=> Betaine + NADH + 2 H+ (R02565, EC 1.2.1.8). Catalysed by betaine-aldehyde dehydrogenase: 111429759; aldehyde dehydrogenase family 7 member A1: 111455986. Alternatively: Betaine aldehyde + NADP+ + H2O <=> Betaine + NADPH + 2 H+ (R02566, EC 1.2.1.8). Catalysed by betaine-aldehyde dehydrogenase: 111429759; aldehyde dehydrogenase family 7 member A1: 111455986.

Assimilatory nitrate reduction, nitrate => ammonia (module M00531, complete in this genome)
(1) Nitrate <=> Nitrite. Nitrite + NAD+ + H2O <=> Nitrate + NADH + H+ (R00794, EC 1.7.1.1, 1.7.1.2). Catalysed by nitrate reductase (NAD(P)H): 111444943, 111444944, 111444945. Alternatively: Nitrite + NADP+ + H2O <=> Nitrate + NADPH + H+ (R00796, EC 1.7.1.2, 1.7.1.3). Catalysed by nitrate reductase (NAD(P)H): 111444943, 111444944, 111444945.
(2) Nitrite <=> Ammonia. Ammonia + 2 H2O + 6 Oxidized ferredoxin <=> Nitrite + 6 Reduced ferredoxin + 6 H+ (R00790, EC 1.7.7.1). Catalysed by ferredoxin-nitrite reductase: 111430906.

Pectin degradation (module M00081, complete in this genome)
(1) Pectin <=> Pectate. Pectin + n H2O <=> n Methanol + Pectate (R02362, EC 3.1.1.11). Catalysed by pectinesterase: 111432099, 111432428, 111434929, 111434956, 111436828, 111437278, 111437837, 111438452, 111442894, 111444715, 111444938, 111445093, 111445855, 111446371, 111446779, 111447099, 111447391, 111447927, 111448286, 111448705, 111448706, 111448707, 111449722, 111450212, 111450531, 111450617, 111451102, 111451478, 111452593, 111452639, 111452666, 111452750, 111452765, 111452779, 111452785, 111452794, 111452924, 111454415, 111454459, 111455081, 111455349, 111455508, 111455509, 111456155, 111456156, 111456237, 111456419, 111457458, 111457997, 111458430, 111458594, 111459307, 111460411, 111460725, 111461148, 111461149, 111461150, 111461383, 111461773, 111462093, 111462129.
(2) Pectate <=> Digalacturonate. Pectate + H2O <=> Digalacturonate + Pectate (R02360, EC 3.2.1.15). Catalysed by polygalacturonase: 111430523, 111430533, 111434519, 111434520, 111434630, 111434651, 111434652, 111434653, 111434690, 111434691, 111435099, 111439543, 111439547, 111439551, 111439556, 111439559, 111439563, 111439564, 111439594, 111439598, 111439599, 111439600, 111440267, 111440512, 111441479, 111442159, 111455564, 111455565, 111455865, 111457994, 111458013, 111461305, 111463942.
(3) Digalacturonate <=> D-Galacturonate. Digalacturonate + H2O <=> 2 D-Galacturonate (R07413, EC 3.2.1.67). Catalysed by galacturan 1,4-alpha-galacturonidase: 111430981, 111430982, 111434259, 111434295, 111434296, 111435131, 111435132, 111436229, 111436232, 111436233, 111436317, 111436318, 111436520, 111437085, 111437086, 111437214, 111438502, 111438523, 111438524, 111438609, 111438610, 111438611, 111438612, 111438614, 111439725, 111439949, 111439950, 111440014, 111440016, 111440472, 111440473, 111440604, 111440705, 111446770, 111446788, 111447346, 111449289, 111450615, 111450616, 111455214, 111455215, 111455300, 111455546, 111456159, 111456160, 111456314, 111457697, 111457998, 111458722.

Phosphatidylethanolamine (PE) biosynthesis, ethanolamine => PE (module M00092, complete in this genome)
(1) Ethanolamine <=> Ethanolamine phosphate. ATP + Ethanolamine <=> ADP + Ethanolamine phosphate (R01468, EC 2.7.1.82). Catalysed by ethanolamine kinase: 111433471, 111436678; choline/ethanolamine kinase: 111433374, 111450030, 111458868.
(2) Ethanolamine phosphate <=> CDP-ethanolamine. CTP + Ethanolamine phosphate <=> Diphosphate + CDP-ethanolamine (R02038, EC 2.7.7.14). Catalysed by ethanolamine-phosphate cytidylyltransferase: 111429649, 111440878, 111442987.
(3) CDP-ethanolamine <=> Phosphatidylethanolamine. CDP-ethanolamine + 1,2-Diacyl-sn-glycerol <=> CMP + Phosphatidylethanolamine (R02057, EC 2.7.8.1). Catalysed by ethanolaminephosphotransferase: 111429633, 111445579, 111458603.

Arginine biosynthesis, ornithine => arginine (module M00844, complete in this genome)
(1) Carbamoyl phosphate + L-Ornithine <=> L-Citrulline. Carbamoyl phosphate + L-Ornithine <=> Orthophosphate + L-Citrulline (R01398, EC 2.1.3.3). Catalysed by ornithine carbamoyltransferase: 111443546, 111446653.
(2) L-Citrulline + L-Aspartate <=> N-(L-Arginino)succinate. ATP + L-Citrulline + L-Aspartate <=> AMP + Diphosphate + N-(L-Arginino)succinate (R01954, EC 6.3.4.5). Catalysed by argininosuccinate synthase: 111429932, 111431281, 111441258, 111457148.
(3) N-(L-Arginino)succinate <=> L-Arginine + Fumarate. N-(L-Arginino)succinate <=> Fumarate + L-Arginine (R01086, EC 4.3.2.1). Catalysed by argininosuccinate lyase: 111443572, 111454486, 111462454.

Glycogen biosynthesis, glucose-1P => glycogen/starch (module M00854, complete in this genome)
(1) D-Glucose 1-phosphate <=> UDP-glucose. Reaction R00289 (111442469, 111452676, 111454397, 111462581, 111445005), as in step 3 of module M00549.
(2) UDP-glucose <=> Amylose. Reaction R00292. No gene is listed for this step.
(3) From the substrate of step 1: D-Glucose 1-phosphate <=> ADP-glucose. ATP + D-Glucose 1-phosphate <=> Diphosphate + ADP-glucose (R00948, EC 2.7.7.27). Catalysed by glucose-1-phosphate adenylyltransferase: 111435252, 111442877, 111446454, 111448721, 111451724, 111455318, 111457463, 111460369.
(4) ADP-glucose <=> Amylose. Reaction R02421. No gene is listed for this step.
(5) Amylose <=> Starch (R02110, EC 2.4.1.18). Catalysed by 1,4-alpha-glucan branching enzyme: 111442173, 111443613, 111447598, 111450372.

UDP-Xyl/L-Ara biosynthesis, UDP-Glc => UDP-Xyl => UDP-L-Ala (module M00997, complete in this genome)
(1) UDP-glucose <=> UDP-glucuronate. UDP-glucose + H2O + 2 NAD+ <=> UDP-glucuronate + 2 NADH + 2 H+ (R00286, EC 1.1.1.22). Catalysed by UDPglucose 6-dehydrogenase: 111429836, 111436990, 111452428.
(2) UDP-glucuronate <=> UDP-D-xylose. UDP-glucuronate <=> UDP-D-xylose + CO2 (R01384, EC 4.1.1.35). Catalysed by UDP-glucuronate decarboxylase: 111442018, 111442378, 111445608, 111447350, 111450046, 111452324, 111460303, 111461174; UDP-apiose/xylose synthase: 111448918, 111459654.
(3) UDP-D-xylose <=> UDP-L-arabinose. UDP-L-arabinose <=> UDP-D-xylose (R01473, EC 5.1.3.5). Catalysed by UDP-arabinose 4-epimerase: 111433893, 111433959, 111457042.

Sulfoquinovosyldiacylglycerol (SQDG) biosynthesis, glucose-1P => SQDG (module M01048, complete in this genome)
(1) D-Glucose 1-phosphate <=> UDP-glucose. Reaction R00289 (111442469, 111452676, 111454397, 111462581, 111445005), as in step 3 of module M00549.
(2) UDP-glucose <=> UDP-6-sulfoquinovose. UDP-glucose + Sulfite <=> UDP-6-sulfoquinovose + H2O (R05775, EC 3.13.1.1). Catalysed by UDP-sulfoquinovose synthase: 111446336.
(3) UDP-6-sulfoquinovose + 1,2-Diacyl-sn-glycerol <=> Sulfoquinovosyldiacylglycerol. UDP-6-sulfoquinovose + 1,2-Diacyl-sn-glycerol <=> Sulfoquinovosyldiacylglycerol + UDP (R06867). Catalysed by sulfoquinovosyltransferase: 111441391, 111453441.

UDP-GlcA biosynthesis, myo-inositol => GlcA => UDP-GlcA (module M00994, complete in this genome)
(1) myo-Inositol <=> D-Glucuronate. myo-Inositol + Oxygen <=> D-Glucuronate + H2O (R01184, EC 1.13.99.1). Catalysed by inositol oxygenase: 111444193, 111450290, 111457664, 111461362.
(2) D-Glucuronate <=> D-Glucuronate 1-phosphate. ATP + D-Glucuronate <=> ADP + D-Glucuronate 1-phosphate (R01476, EC 2.7.1.43). Catalysed by glucuronokinase: 111445352, 111463199.
(3) D-Glucuronate 1-phosphate <=> UDP-glucuronate. UTP + D-Glucuronate 1-phosphate <=> Diphosphate + UDP-glucuronate (R01381, EC 2.7.7.64). Catalysed by UDP-sugar pyrophosphorylase: 111462581.

Assimilatory sulfate reduction, plants, sulfate => H2S (module M00987, complete in this genome)
(1) Sulfate <=> Adenylyl sulfate. ATP + Sulfate <=> Diphosphate + Adenylyl sulfate (R00529, EC 2.7.7.4). Catalysed by 3'-phosphoadenosine 5'-phosphosulfate synthase: 111432092, 111446642, 111447315, 111459921.
(2) Adenylyl sulfate <=> Sulfite. AMP + Sulfite + Glutathione disulfide <=> Adenylyl sulfate + 2 Glutathione (R05717, EC 1.8.4.9). Catalysed by adenylyl-sulfate reductase (glutathione): 111431516, 111453522, 111456956.
(3) Sulfite <=> Hydrogen sulfide. Hydrogen sulfide + 6 Oxidized ferredoxin + 3 H2O <=> Sulfite + 6 Reduced ferredoxin + 6 H+ (R00859, EC 1.8.7.1). Catalysed by sulfite reductase (ferredoxin): 111433784, 111461667.

Cysteine biosynthesis, serine => cysteine (module M00021, complete in this genome)
(1) L-Serine <=> O-Acetyl-L-serine. L-Serine + Acetyl-CoA <=> O-Acetyl-L-serine + CoA (R00586, EC 2.3.1.30). Catalysed by serine O-acetyltransferase: 111433936, 111443173, 111444279, 111446191.
(2) O-Acetyl-L-serine + Hydrogen sulfide <=> L-Cysteine. O-Acetyl-L-serine + Hydrogen sulfide <=> L-Cysteine + Acetate (R00897, EC 2.5.1.47). Catalysed by cysteine synthase: 111439674, 111439675, 111439729, 111439751, 111442739, 111444010, 111449977, 111450623, 111458158; L-3-cyanoalanine synthase/ cysteine synthase: 111460401.

C10-C20 isoprenoid biosynthesis, plants (module M00366, complete in this genome)
(1) Dimethylallyl diphosphate + Isopentenyl diphosphate <=> Geranyl diphosphate. Dimethylallyl diphosphate + Isopentenyl diphosphate <=> Diphosphate + Geranyl diphosphate (R01658, EC 2.5.1.1). Catalysed by farnesyl diphosphate synthase: 111434337, 111445911; geranyl diphosphate synthase: 111433171.
(2) Geranyl diphosphate + Isopentenyl diphosphate <=> trans,trans-Farnesyl diphosphate. Geranyl diphosphate + Isopentenyl diphosphate <=> Diphosphate + trans,trans-Farnesyl diphosphate (R02003, EC 2.5.1.10). Catalysed by farnesyl diphosphate synthase: 111434337, 111445911.
(3) trans,trans-Farnesyl diphosphate + Isopentenyl diphosphate <=> Geranylgeranyl diphosphate. Reaction R02061. No gene is listed for this step.

Polyamine biosynthesis, arginine => ornithine => putrescine (module M00134, complete in this genome)
(1) L-Arginine <=> L-Ornithine. L-Arginine + H2O <=> L-Ornithine + Urea (R00551, EC 3.5.3.1). Catalysed by arginase: 111460298, 111464541.
(2) L-Ornithine <=> Putrescine. L-Ornithine <=> Putrescine + CO2 (R00670, EC 4.1.1.17). Catalysed by ornithine decarboxylase: 111454396, 111454516.

Glutathione biosynthesis, glutamate => glutathione (module M00118, complete in this genome)
(1) L-Glutamate <=> gamma-L-Glutamyl-L-cysteine. ATP + L-Glutamate + L-Cysteine <=> ADP + Orthophosphate + gamma-L-Glutamyl-L-cysteine (R00894, EC 6.3.2.2). Catalysed by glutamate---cysteine ligase: 111435744, 111459165.
(2) gamma-L-Glutamyl-L-cysteine <=> Glutathione. ATP + gamma-L-Glutamyl-L-cysteine + Glycine <=> ADP + Orthophosphate + Glutathione (R00497, EC 6.3.2.3). Catalysed by glutathione synthase: 111454173, 111454174.

Sphingosine degradation (module M00100, complete in this genome)
(1) Sphingosine <=> Sphingosine 1-phosphate. Sphingosine + ATP <=> Sphingosine 1-phosphate + ADP (R01926, EC 2.7.1.91). Catalysed by sphingosine kinase: 111453022.
(2) Sphingosine 1-phosphate <=> Ethanolamine phosphate. Sphingosine 1-phosphate <=> Ethanolamine phosphate + Hexadecenal (R06516, EC 4.1.2.27). Catalysed by sphinganine-1-phosphate aldolase: 111460916.

Ceramide biosynthesis (module M00094, complete in this genome)
(1) Palmitoyl-CoA + L-Serine <=> 3-Dehydrosphinganine. Palmitoyl-CoA + L-Serine <=> 3-Dehydrosphinganine + CoA + CO2 (R01281, EC 2.3.1.50). Catalysed by serine palmitoyltransferase: 111429824, 111435643, 111454493, 111462936.
(2) 3-Dehydrosphinganine <=> Sphinganine. Sphinganine + NADP+ <=> 3-Dehydrosphinganine + NADPH + H+ (R02978, EC 1.1.1.102). Catalysed by 3-dehydrosphinganine reductase: 111441069.
(3) Sphinganine <=> Dihydroceramide. Reaction R06517. No gene is listed for this step.
(4) Dihydroceramide <=> N-Acylsphingosine. Reaction R06519. No gene is listed for this step.

Plastoquinone biosynthesis, homogentisate + solanesyl-PP => plastoquinol (module M00933, complete in this genome)
(1) Homogentisate + all-trans-Nonaprenyl diphosphate <=> 2-Methyl-6-solanyl-1,4-benzoquinol. Homogentisate + all-trans-Nonaprenyl diphosphate <=> 2-Methyl-6-solanyl-1,4-benzoquinol + Diphosphate + CO2 (R08782, EC 2.5.1.117). Catalysed by homogentisate solanesyltransferase: 111442127, 111442432, 111450149, 111450175.
(2) 2-Methyl-6-solanyl-1,4-benzoquinol <=> Plastoquinol-9. S-Adenosyl-L-methionine + 2-Methyl-6-solanyl-1,4-benzoquinol <=> S-Adenosyl-L-homocysteine + Plastoquinol-9 (R10709, EC 2.1.1.295). Catalysed by MPBQ/MSBQ methyltransferase: 111437409, 111463939.

UDP-L-Ara biosynthesis, L-Ala => UDP-L-Ala (module M00998, complete in this genome)
(1) L-Arabinose <=> beta-L-Arabinose 1-phosphate. ATP + L-Arabinose <=> ADP + beta-L-Arabinose 1-phosphate (R01754, EC 2.7.1.46). Catalysed by L-arabinokinase: 111436075, 111443339.
(2) beta-L-Arabinose 1-phosphate <=> UDP-L-arabinose. UTP + beta-L-Arabinose 1-phosphate <=> Diphosphate + UDP-L-arabinose (R03077, EC 2.7.7.64). Catalysed by UDP-sugar pyrophosphorylase: 111462581.

GDP-L-Fuc biosynthesis, GDP-Man => GDP-L-Fuc (module M01016, complete in this genome)
(1) GDP-mannose <=> GDP-4-dehydro-6-deoxy-D-mannose. GDP-mannose <=> GDP-4-dehydro-6-deoxy-D-mannose + H2O (R00888, EC 4.2.1.47). Catalysed by GDPmannose 4,6-dehydratase: 111435937, 111447684.
(2) GDP-4-dehydro-6-deoxy-D-mannose <=> GDP-L-fucose. GDP-L-fucose + NADP+ <=> GDP-4-dehydro-6-deoxy-D-mannose + NADPH + H+ (R05692, EC 1.1.1.271). Catalysed by GDP-L-fucose synthase: 111450399.

UDP-L-Rha biosynthesis, UDP-Glc => UDP-L-Rha (module M01021, complete in this genome)
(1) UDP-glucose <=> UDP-4-dehydro-6-deoxy-D-glucose. Reaction R00293. No gene is listed for this step.
(2) UDP-4-dehydro-6-deoxy-D-glucose <=> UDP-4-keto-rhamnose (R08704, EC 1.1.1.-, 5.1.3.-). Catalysed by 3,5-epimerase/4-reductase: 111430302.
(3) UDP-4-keto-rhamnose <=> UDP-L-rhamnose. UDP-4-keto-rhamnose + NADPH + H+ <=> UDP-L-rhamnose + NADP+ (R08705, EC 1.1.1.-). Catalysed by 3,5-epimerase/4-reductase: 111430302.

GDP-L-Fuc biosynthesis, L-Fuc => GDP-L-Fuc (module M01001, complete in this genome)
(1) L-Fucose <=> L-Fucose 1-phosphate. ATP + L-Fucose <=> ADP + L-Fucose 1-phosphate (R03161, EC 2.7.1.52). Catalysed by fucokinase / fucose-1-phosphate guanylyltransferase: 111441674.
(2) L-Fucose 1-phosphate <=> GDP-L-fucose. GTP + L-Fucose 1-phosphate <=> Diphosphate + GDP-L-fucose (R01951, EC 2.7.7.30). Catalysed by fucokinase / fucose-1-phosphate guanylyltransferase: 111441674.

Citrate cycle (TCA cycle, Krebs cycle) (module M00009, partly present)
(1) Acetyl-CoA + Oxaloacetate <=> Citrate. Reaction R00351 (111448813, 111451804, 111455982, 111460686), as in step 1 of module M00010.
(2) Citrate <=> Isocitrate. Reaction R01325 (111433852, 111437101, 111453391, 111455127), as in step 2 of module M00010. Then: Reaction R01900 (111433852, 111437101, 111453391, 111455127), as in step 2 of module M00010. Alternatively: Reaction R01324 (111433852, 111437101, 111453391, 111455127), as in step 2 of module M00010.
(3) Isocitrate <=> 2-Oxoglutarate. Reaction R01899 (111444771, 111457689, 111463463), as in step 3 of module M00010. Then: Reaction R00268 (111444771, 111457689, 111463463), as in step 3 of module M00010. Alternatively: Reaction R00267 (111444771, 111457689, 111463463), as in step 3 of module M00010. Alternatively: Reaction R00709 (111433132, 111433833, 111448406, 111451756, 111453080, 111463345), as in step 3 of module M00010.
(4) 2-Oxoglutarate + Enzyme N6-(lipoyl)lysine => [Dihydrolipoyllysine-residue succinyltransferase] S-succinyldihydrolipoyllysine. 2-Oxoglutarate + Thiamin diphosphate <=> 3-Carboxy-1-hydroxypropyl-ThPP + CO2 (R00621, EC 1.2.4.2). Catalysed by 2-oxoglutarate dehydrogenase E1 component: 111444883, 111447390, 111458932. Then: 3-Carboxy-1-hydroxypropyl-ThPP + Enzyme N6-(lipoyl)lysine <=> [Dihydrolipoyllysine-residue succinyltransferase] S-succinyldihydrolipoyllysine + Thiamin diphosphate (R03316, EC 1.2.4.2). Catalysed by 2-oxoglutarate dehydrogenase E1 component: 111444883, 111447390, 111458932. Alternatively: 2-Oxoglutarate + Enzyme N6-(lipoyl)lysine <=> [Dihydrolipoyllysine-residue succinyltransferase] S-succinyldihydrolipoyllysine + CO2 (R01700, EC 1.2.4.2). Catalysed by 2-oxoglutarate dehydrogenase E1 component: 111444883, 111447390, 111458932.
(5) [Dihydrolipoyllysine-residue succinyltransferase] S-succinyldihydrolipoyllysine => Succinyl-CoA + Enzyme N6-(dihydrolipoyl)lysine. Succinyl-CoA + Enzyme N6-(dihydrolipoyl)lysine <=> CoA + [Dihydrolipoyllysine-residue succinyltransferase] S-succinyldihydrolipoyllysine (R02570, EC 2.3.1.61). Catalysed by 2-oxoglutarate dehydrogenase E2 component (dihydrolipoamide succinyltransferase): 111443557, 111446045.
(6) Enzyme N6-(dihydrolipoyl)lysine <=> Enzyme N6-(lipoyl)lysine. Reaction R07618 (111436824, 111442566, 111460346), as in step 4 of module M00036.
(7) Succinyl-CoA <=> Succinate. GTP + Succinate + CoA <=> GDP + Orthophosphate + Succinyl-CoA (R00432, EC 6.2.1.4). Catalysed by succinyl-CoA synthetase alpha subunit: 111431600, 111457219; succinyl-CoA synthetase beta subunit: 111460795. Alternatively: ITP + Succinate + CoA <=> IDP + Orthophosphate + Succinyl-CoA (R00727, EC 6.2.1.4). Catalysed by succinyl-CoA synthetase alpha subunit: 111431600, 111457219; succinyl-CoA synthetase beta subunit: 111460795.
(8) Succinate <=> Fumarate. Quinone + Succinate <=> Hydroquinone + Fumarate (R02164, EC 1.3.5.1). Catalysed by succinate dehydrogenase (ubiquinone) flavoprotein subunit: 111435915; succinate dehydrogenase (ubiquinone) iron-sulfur subunit: 111435079, 111441997, 111447254.
(9) Fumarate <=> (S)-Malate. (S)-Malate <=> Fumarate + H2O (R01082, EC 4.2.1.2). Catalysed by fumarate hydratase, class II: 111441467, 111452856.
(10) (S)-Malate <=> Oxaloacetate. Reaction R00342 (111431785, 111460212, 111464491, 111429844, 111430790, 111440946, 111447117, 111453405, 111463458), as in step 6 of module M00012.

Cholesterol biosynthesis, FPP => cholesterol (module M00101, partly present)
(1) trans,trans-Farnesyl diphosphate <=> Presqualene diphosphate. 2 trans,trans-Farnesyl diphosphate <=> Diphosphate + Presqualene diphosphate (R00702, EC 2.5.1.21). Catalysed by farnesyl-diphosphate farnesyltransferase: 111448190, 111451168.
(2) Presqualene diphosphate <=> Squalene. Presqualene diphosphate + NADPH + H+ <=> Diphosphate + Squalene + NADP+ (R02872, EC 2.5.1.21). Catalysed by farnesyl-diphosphate farnesyltransferase: 111448190, 111451168.
(3) Squalene <=> (S)-2,3-Epoxysqualene. Squalene + Oxygen + [Reduced NADPH---hemoprotein reductase] <=> (S)-2,3-Epoxysqualene + [Oxidized NADPH---hemoprotein reductase] + H2O (R02874, EC 1.14.14.17). Catalysed by squalene monooxygenase: 111442598, 111446533, 111454180, 111454931, 111462746.
(4) (S)-2,3-Epoxysqualene <=> Lanosterol. Reaction R03199. No gene is listed for this step.
(5) Lanosterol <=> 4,4-Dimethyl-5alpha-cholesta-8,14,24-trien-3beta-ol. Lanosterol + 3 [Reduced NADPH---hemoprotein reductase] + 3 Oxygen <=> 4,4-Dimethyl-5alpha-cholesta-8,14,24-trien-3beta-ol + Formate + 3 [Oxidized NADPH---hemoprotein reductase] + 4 H2O (R05640, EC 1.14.14.154). Catalysed by sterol 14alpha-demethylase: 111439144, 111457642.
(6) 4,4-Dimethyl-5alpha-cholesta-8,14,24-trien-3beta-ol <=> 14-Demethyllanosterol. 14-Demethyllanosterol + NADP+ <=> 4,4-Dimethyl-5alpha-cholesta-8,14,24-trien-3beta-ol + NADPH + H+ (R05639, EC 1.3.1.70). Catalysed by Delta14-sterol reductase: 111441342, 111451551.
(7) 14-Demethyllanosterol <=> 4alpha-Methylzymosterol-4-carboxylate. Reaction R07509. No gene is listed for this step.
(8) 4alpha-Methylzymosterol-4-carboxylate <=> 3-Keto-4-methylzymosterol. Reaction R07494. No gene is listed for this step.
(9) 3-Keto-4-methylzymosterol <=> 4alpha-Methylzymosterol. Reaction R07495. No gene is listed for this step.
(10) 4alpha-Methylzymosterol <=> 4alpha-Carboxy-5alpha-cholesta-8,24-dien-3beta-ol. Reaction R12403. No gene is listed for this step.
(11) 4alpha-Carboxy-5alpha-cholesta-8,24-dien-3beta-ol <=> Zymosterone. Reaction R12404. No gene is listed for this step.
(12) Zymosterone <=> Zymosterol. Reaction R12405. No gene is listed for this step.
(13) Zymosterol <=> 5alpha-Cholest-8-en-3beta-ol. Zymosterol + NADPH + H+ <=> 5alpha-Cholest-8-en-3beta-ol + NADP+ (R07498, EC 1.3.1.72). Catalysed by Delta24-sterol reductase: 111452014, 111456086, 111460987.
(14) 5alpha-Cholest-8-en-3beta-ol <=> Lathosterol. Lathosterol <=> 5alpha-Cholest-8-en-3beta-ol (R03353, EC 5.3.3.5). Catalysed by cholestenol Delta-isomerase: 111457598.
(15) Lathosterol <=> 7-Dehydrocholesterol. Lathosterol + 2 Ferrocytochrome b5 + Oxygen + 2 H+ <=> 7-Dehydrocholesterol + 2 Ferricytochrome b5 + 2 H2O (R07215, EC 1.14.19.20). Catalysed by Delta7-sterol 5-desaturase: 111452401, 111457984.
(16) 7-Dehydrocholesterol <=> Cholesterol. Cholesterol + NAD+ <=> 7-Dehydrocholesterol + NADH + H+ (R01451, EC 1.3.1.21). Catalysed by 7-dehydrocholesterol reductase: 111464317. Alternatively: Cholesterol + NADP+ <=> 7-Dehydrocholesterol + NADPH + H+ (R01456, EC 1.3.1.21). Catalysed by 7-dehydrocholesterol reductase: 111464317.

GPI-anchor biosynthesis, core oligosaccharide (module M00065, partly present)
(1) 1-Phosphatidyl-D-myo-inositol <=> (GlcNAc)1 (Ino-P)1. UDP-N-acetyl-D-glucosamine + 1-Phosphatidyl-D-myo-inositol <=> UDP + G00143 (R05916, EC 2.4.1.198). Catalysed by phosphatidylinositol N-acetylglucosaminyltransferase subunit A: 111441002; phosphatidylinositol N-acetylglucosaminyltransferase subunit H: 111450501; phosphatidylinositol N-acetylglucosaminyltransferase subunit C: 111432602; phosphatidylinositol N-acetylglucosaminyltransferase subunit Q: 111432480; phosphatidylinositol N-acetylglucosaminyltransferase subunit P: 111444886.
(2) (GlcNAc)1 (Ino-P)1 <=> (GlcN)1 (Ino-P)1. G00143 + H2O <=> G00144 + Acetate (R05917, EC 3.5.1.89). Catalysed by N-acetylglucosaminylphosphatidylinositol deacetylase: 111429838.
(3) (GlcN)1 (Ino-P)1 <=> (GlcN)1 (Ino(acyl)-P)1. G00144 + Palmitoyl-CoA <=> G00145 + CoA (R05918, EC 2.3.-.-). Catalysed by glucosaminylphosphatidylinositol acyltransferase: 111430814.
(4) (GlcN)1 (Ino(acyl)-P)1 <=> (GlcN)1 (Ino(acyl)-P)1 (Man)1. Dolichyl phosphate D-mannose + G00145 <=> Dolichyl phosphate + G00146 (R05919, EC 2.4.1.-). Catalysed by GPI mannosyltransferase 1 subunit M: 111455159; GPI mannosyltransferase 1 subunit X: 111432368.
(5) (GlcN)1 (Ino(acyl)-P)1 (Man)1 <=> (GlcN)1 (Ino(acyl)-P)1 (Man)2. G00146 + Dolichyl phosphate D-mannose <=> G13128 + Dolichyl phosphate (R12350, EC 2.4.1.-). Catalysed by GPI mannosyltransferase 2: 111461609.
(6) (GlcN)1 (Ino(acyl)-P)1 (Man)2 <=> (GlcN)1 (Ino(acyl)-P)1 (Man)2 (EtN)1 (P)1. Reaction R12351. No gene is listed for this step.
